Purine synthesis in Pediococcus pentosaceus ATCC 25745
Subsystem of AGORA 1.03 Pediococcus pentosaceus ATCC 25745, a genome-scale metabolic model of Pediococcus pentosaceus ATCC 25745. It holds 11 reactions and 13 genes.

1. adenylsuccinate lyase (ADSL1r), EC 4.3.2.2
   N6-(1,2-Dicarboxyethyl)-AMP <-> AMP + Fumarate  (cytosol)
   Genes: 278197.10.peg.1087

2. adenylosuccinate lyase (ADSL2r), EC 4.3.2.2
   (S)-2-[5-Amino-1-(5-phospho-D-ribosyl)imidazole-4-carboxamido]succinate <-> 5-Amino-1-(5-Phospho-D-ribosyl)imidazole-4-carboxamide + Fumarate  (cytosol)
   Genes: 278197.10.peg.1087

3. Phosphoribosylaminoimidazolecarboxamide Formyltransferase (AICART), EC 2.1.2.3
   10-Formyltetrahydrofolate + 5-Amino-1-(5-Phospho-D-ribosyl)imidazole-4-carboxamide <-> 5-Formamido-1-(5-phospho-D-ribosyl)imidazole-4-carboxamide + 5,6,7,8-Tetrahydrofolate  (cytosol)
   Genes: 278197.10.peg.1283

4. IMP Cyclohydrolase (IMPC), EC 2.1.2.3, 3.5.4.10
   H2O + IMP <-> 5-Formamido-1-(5-phospho-D-ribosyl)imidazole-4-carboxamide  (cytosol)
   Genes: 278197.10.peg.1283

5. Glutamine Phosphoribosyldiphosphate Amidotransferase (GLUPRT), EC 2.4.2.14
   L-glutamine + H2O + 5-Phospho-alpha-D-ribose 1-diphosphate -> L-glutamate(1-) + Diphosphate + 5-Phospho-beta-D-ribosylamine  (cytosol)
   Genes: 278197.10.peg.1286

6. phosphoribosylglycinamide synthetase (PRAGS)
   ATP + Glycine + 5-Phospho-beta-D-ribosylamine -> ADP + N1-(5-Phospho-D-ribosyl)glycinamide + H+ + phosphate  (cytosol)
   Genes: 278197.10.peg.1282

7. phosphoribosylglycinamide formyltransferase, irreversible (GARFTi)
   10-Formyltetrahydrofolate + N1-(5-Phospho-D-ribosyl)glycinamide -> N2-Formyl-N1-(5-phospho-D-ribosyl)glycinamide + H+ + 5,6,7,8-Tetrahydrofolate  (cytosol)
   Genes: 278197.10.peg.1284

8. Phosphoribosylformylglycinamidine Synthase (PRFGS), EC 6.3.5.3
   ATP + N2-Formyl-N1-(5-phospho-D-ribosyl)glycinamide + L-glutamine + H2O -> ADP + 2-(Formamido)-N1-(5-phospho-D-ribosyl)acetamidine + L-glutamate(1-) + H+ + phosphate  (cytosol)
   Genes: 278197.10.peg.1287 or 278197.10.peg.1288 or 278197.10.peg.1289

9. phosphoribosylaminoimidazole synthase (PRAIS), EC 6.3.3.1
   ATP + 2-(Formamido)-N1-(5-phospho-D-ribosyl)acetamidine -> ADP + 5-amino-1-(5-phospho-D-ribosyl)imidazole + 2 H+ + phosphate  (cytosol)
   Genes: 278197.10.peg.1285

10. Phosphoribosylaminoimidazole carboxylase (AIRC4)
   5-amino-1-(5-phospho-D-ribosyl)imidazole + ATP + Bicarbonate -> 5-amino-1-(5-phospho-D-ribosyl)imidazole-4-carboxylate + ADP + H+ + phosphate  (cytosol)
   Genes: 278197.10.peg.1207 or 278197.10.peg.1291 or 278197.10.peg.1292

11. phosphoribosylaminoimidazolesuccinocarboxamide synthase (PRASCSi), EC 6.3.2.6
   5-amino-1-(5-phospho-D-ribosyl)imidazole-4-carboxylate + L-aspartate(1-) + ATP -> (S)-2-[5-Amino-1-(5-phospho-D-ribosyl)imidazole-4-carboxamido]succinate + ADP + H+ + phosphate  (cytosol)
   Genes: 278197.10.peg.1290